One subsystem of AGORA2 Bacillus cereus MSX A12, a genome-scale metabolic model of Bacillus cereus MSX A12, version 2.01: 16 reactions and 33 genes.

- N2-Acetyl-L-aminoadipyl-delta-phosphate + NADPH → N2-Acetyl-L-aminoadipate semialdehyde + NADP+ + phosphate in the cytosol. Lysine biosynthesis AAA pathway 2/AcetylCoA to Lysine, encoded by WP_001290627.1 or WP_000414848.1 or II7_RS09430 or II7_RS02670.
- H2O + Lysopine + NADP+ ⇌ H+ + L-lysine + NADPH + Pyruvate in the cytosol. N2-(D-1-carboxylethyl)-L-lysine:NADP+ oxidoreductase (L-lysine-forming), encoded by WP_000027267.1 or II7_RS06660 or WP_000956265.1 or II7_RS00620 or WP_000360695.1 or II7_RS25130 or WP_001041300.1 or II7_RS06020.
- L-lysine ⇌ (3S)-3,6-Diaminohexanoate in the cytosol. Lysine 2,3-aminomutase (EC 5.4.3.2), encoded by WP_000902136.1 or II7_RS10025.
- H+ + L-lysine → 1,5-Diaminopentane + CO2 in the cytosol. lysine decarboxylase (EC 4.1.1.18), encoded by II7_RS01550 or WP_001075283.1 or WP_000084879.1.
- H2O + L-lysine + O2 → L-allysine + Hydrogen peroxide + Ammonium in the cytosol. L-lysine:oxygen 6-oxidoreductase (deaminating), encoded by II7_RS07730.
- H2O + NAD+ + L-saccharopinate(1-) ⇌ L-allysine + L-glutamate + H+ + NADH in the cytosol. N6-(L-1,3-Dicarboxypropyl)-L-lysine:NAD+ oxidoreductase, encoded by WP_000862142.1.
- L-glutamate + H2O + H+ + 2,3,4,5-Tetrahydrodipicolinate → LL-2,6-Diaminoheptanedioate + 2-Oxoglutarate in the cytosol. L,L-diaminopimelate aminotransferase (irreversible), encoded by 1053221.3.282.peg.
- LL-2,6-Diaminoheptanedioate ⇌ meso-2,6-Diaminoheptanedioate in the cytosol. diaminopimelate epimerase (EC 5.1.1.7), encoded by WP_000370315.1 or WP_000077385.1 or II7_RS25640.
- meso-2,6-Diaminoheptanedioate + H+ → CO2 + L-lysine in the cytosol. diaminopimelate decarboxylase (EC 4.1.1.20), encoded by 1053221.3.1258_21.peg.
- 2-Oxoglutarate + N6-Acetyl-LL-2,6-diaminoheptanedioate ⇌ N Acetyl L 2 amino 6 oxopimelate + L-glutamate in the cytosol. Acetyl-L,L-diaminopimelate aminotransferase (EC 2.6.1.-), encoded by 1053221.3.283.peg.
- L-Aspartate 4-semialdehyde + Pyruvate ⇌ 4-hydroxy-tetrahydrodipicolinate + H2O + H+ in the cytosol. 4-hydroxy-tetrahydrodipicolinate synthase, encoded by 1053221.3.533.peg.
- 4-hydroxy-tetrahydrodipicolinate + H+ + NADH ⇌ H2O + NAD+ + 2,3,4,5-Tetrahydrodipicolinate in the cytosol. 4-hydroxy-tetrahydrodipicolinate reductase, encoded by 1053221.3.2702.peg.
- D-lysine ⇌ 2,5-Diaminohexanoate in the cytosol. D-2,6-Diaminohexanoic acid 5,6-aminomutase, encoded by WP_000673244.1 or WP_000712928.1.
- H2O + N6-Acetyl-LL-2,6-diaminoheptanedioate → LL-2,6-Diaminoheptanedioate + Acetate in the cytosol. N-acetyl-L,L-diaminopimelate deacetylase irreversible, encoded by 1053221.3.5110_17.peg.
- 2-Oxocarboxylate + D-lysine ⇌ 6-amino-2-oxohexanoic acid + D-Amino acid + H+ in the cytosol. D-Lysine:2-oxocarboxylate aminotransferase, encoded by WP_000312961.1 or WP_000648392.1.
- 2-oxoadipate(2-) + NAD+ + Ammonium ⇌ 2-aminomuconate(2-) + H2O + H+ + NADH in the cytosol. rxn01421, encoded by WP_000259550.1.

Subsystem: Lysine metabolism